Path2Models BMID000000142274: Methane metabolism
Organism: Chlamydia trachomatis G/SotonG1
12 reactions and 15 genes.
The model assigns no subsystems; reactions are grouped by the KEGG pathway of their KEGG reaction, so a group may be only a fragment of its pathway. Arrows are two-way because the pipeline did not curate directions.

reaction | equation | compartment | EC | gene rule | PMID
MNXR4195_i: 2-Phospho-D-glycerate 2,3-phosphomutase | 3-phospho-D-glycerate <=> 2-phospho-D-glycerate | intracellular | 5.4.2.1, 5.4.2.4 | SOTONG1_00768 or MetaCyc_GJU4_763_MONOMER | -
MNXR1898_i: 2-phospho-D-glycerate hydro-lyase (phosphoenolpyruvate-forming) | H2O + phosphoenolpyruvate <=> 2-phospho-D-glycerate | intracellular | 4.2.1.11 | SOTONG1_00621 or MetaCyc_GJU4_618_MONOMER | -
MNXR39694_i: ATP:D-fructose-6-phosphate 1-phosphotransferase | H(+) + D-fructofuranose 1,6-bisphosphate(4-) + ADP <=> ATP + beta-D-fructofuranose 6-phosphate(2-) | intracellular | 2.7.1.11 | SOTONG1_00210 | -
MNXR39683_i: D-Fructose-1,6-bisphosphate 1-phosphohydrolase | H2O + D-fructofuranose 1,6-bisphosphate(4-) <=> beta-D-fructofuranose 6-phosphate(2-) + phosphate | intracellular | 3.1.3.11 | SOTONG1_00210 | -
MNXR3464_i: (S)-malate:NAD+ oxidoreductase | H(+) + NADH(2-) + oxaloacetate <=> NAD(+) + (S)-malate | intracellular | 1.1.1.299, 1.1.1.37, 1.1.1.38 | SOTONG1_00395 | -
MNXR4381_i: phosphate:oxaloacetate carboxy-lyase (adding phosphate;phosphoenolpyruvate-forming) | H(+) + oxaloacetate + phosphate <=> CO(2) + H2O + phosphoenolpyruvate | intracellular | 4.1.1.31 | SOTONG1_00756 | -
MNXR56605_i: pyruvate:ferredoxin 2-oxidoreductase (CoA-acetylating) | H(+) + CO(2) + reduced ferredoxin + acetyl-CoA(4-) <=> CoA + oxidized ferredoxin + pyruvate | intracellular | 1.2.7.-, 1.2.7.1 | SOTONG1_00254 or SOTONG1_00255 or SOTONG1_00256 or SOTONG1_00591 | -
MNXR4414_i: ATP:pyruvate,water phosphotransferase | H2O + pyruvate + ATP <=> 2 H(+) + AMP + phosphoenolpyruvate + phosphate | intracellular | 2.7.9.2 | SOTONG1_00348 | -
MNXR2184_i: D-fructose-1,6-bisphosphate D-glyceraldehyde-3-phosphate-lyase (glycerone-phosphate-forming) | D-fructofuranose 1,6-bisphosphate(4-) <=> D-glyceraldehyde 3-phosphate + glycerone phosphate | intracellular | 4.1.2.13 | MetaCyc_GJU4_226_MONOMER | -
MNXR2619_i: 5,10-Methylenetetrahydrofolate:glycine hydroxymethyltransferase | (6R)-5,10-methylenetetrahydrofolate + H2O + glycine <=> L-serine + (6S)-5,6,7,8-tetrahydrofolate | intracellular | 2.1.2.1 | SOTONG1_00457 or MetaCyc_GJU4_458_MONOMER | -
MNXR18595_i: 5,10-methylenetetrahydromethanopterin:glycine hydroxymethyltransferase | H2O + glycine + 5,10-methylenetetrahydromethanopterin(3-) <=> L-serine + 5,6,7,8-tetrahydromethanopterin(3-) | intracellular | 2.1.2.-, 2.1.2.1 | SOTONG1_00457 | -
MNXR5465_i: L-Serine:glyoxylate aminotransferase | L-serine + glyoxylate <=> glycine + 3-hydroxypyruvate | intracellular | 2.6.1.45 | SOTONG1_00457 | -